pfal_Ook (Chenmengpin/computational-biology), a genome-scale metabolic model of Plasmodium falciparum 3D7: subsystems with one or two reactions

1. acyl-carrier protein synthase (apicoplast)
   apoprotein + CoenzymeA => acylcarrierprotein + H+ + Adenosine3,5-bisphosphate  (apicoplast)
   Genes: ACPS [PF3D7_0420200]
2. pantetheine-phosphate adenylyltransferase, EC 2.7.7.3
   ATP + H+ + Pantetheine4-phosphate => Dephospho-CoA + Diphosphate  (cytosol)
   Genes: PPAT [PF3D7_0704700]
Subsystem: Pantothenate and CoA Biosynthesis

1. 5-aminolevulinate synthase, EC 2.3.1.37
   Glycine + H+ + Succinyl-CoA => 5-Amino-4-oxopentanoate + CO2 + CoenzymeA  (mitochondria)
   Genes: ALAS [PF3D7_1246100]
Subsystem: Glycine and Serine metabolism

1. chorismate synthase, EC 4.2.3.5
   5-O-(1-Carboxyvinyl)-3-phosphoshikimate => chorismate + Phosphate  (cytosol)
   Genes: PF3D7_0623000
2. Chorismate pyruvate lyase, EC 4.1.3.40
   chorismate => 4-Hydroxybenzoate + Pyruvate  (cytosol)
Subsystem: Shikimate biosynthesis

1. cytochrome c oxidase, mitochondrial Complex IV, EC 1.9.3.1
   4 FerrocytochromeC [mitochondria] + 8 H+ [mitochondria] + O2 [mitochondria] => 4 H+ [cytosol] + 4 Ferricytochromec [mitochondria] + 2 H2O [mitochondria]
   Genes: COX2B [PF3D7_1430900] and COX5B [PF3D7_0927800] and COX6B [PF3D7_0928000] and COX2A [PF3D7_1361700] and mal_mito_2 and mal_mito_1 and COX11 [PF3D7_1475300] and SDH4 [PF3D7_1010300]
Subsystem: Biogenesis of cytochrome oxidase

1. cytochrome c oxidase, mitochondrial Complex IV, EC 1.9.3.1
   4 FerrocytochromeC [mitochondria] + 8 H+ [mitochondria] + O2 [mitochondria] => 4 H+ [cytosol] + 4 Ferricytochromec [mitochondria] + 2 H2O [mitochondria]
   Genes: COX2B [PF3D7_1430900] and COX5B [PF3D7_0927800] and COX6B [PF3D7_0928000] and COX2A [PF3D7_1361700] and mal_mito_2 and mal_mito_1 and COX11 [PF3D7_1475300] and SDH4 [PF3D7_1010300]
Subsystem: Mitochondrial disulfide relay system

1. deoxyribose-phosphate aldolase reversible
   2-Deoxy-D-ribose5-phosphate <=> Acetaldehyde + Glyceraldehyde3-phosphate  (cytosol)
   Genes: DPA [PF3D7_1021600]
Subsystem: Pentose Phosphate Cycle

1. UTP-glucose-1-phosphate uridylyltransferase (irreversible), EC 2.7.7.64, 2.7.7.9
   D-Glucose1-phosphate + H+ + UTP => Diphosphate + UDPglucose  (cytosol)
   Genes: PF3D7_1343600 or PF3D7_0517500
Subsystem: Aminosugars metabolism

1. gamma-glutamylcysteine synthetase, EC 6.3.2.2
   ATP + L-Cysteine + L-Glutamate => ADP + gamma-L-Glutamyl-L-cysteine + H+ + Phosphate  (cytosol)
   Genes: gammaGCS [PF3D7_0918900]
Subsystem: Glutathione Metabolism

1. gluconokinase, EC 2.7.1.12
   ATP + D-Gluconate => 6-Phospho-D-gluconate + ADP + H+  (cytosol)
   Genes: PF3D7_1351600
Subsystem: Alternate Carbon

1. guanylate cyclase, EC 4.6.1.1, 4.6.1.2
   GTP => 3,5-CyclicGMP + Diphosphate  (cytosol)
   Genes: GCbeta [PF3D7_1360500] or GCalpha [PF3D7_1138400]
2. protoporphyrinogen oxidase
   1.5 O2 + ProtoporphyrinogenIX => 3 H2O + Protoporphyrin  (mitochondria)
   Genes: PPO [PF3D7_1028100]
Subsystem: Porphyrin metabolism

1. Hemozoin Synthase
   8 HemeBoxidized => Hemozoin  (lysosome)
   Genes: HDP [PF3D7_1446800]
Subsystem: Hemoglobin digestion

1. Lipoate-ATP adenylate transferase (mitochondrial) check logic
   ATP + Lipoate => lipoyl-AMP + Diphosphate  (mitochondria)
   Genes: LipL2 [PF3D7_0923600] or LipL1 [PF3D7_1314600]
2. Lipoyl-adenylate protein ligase (mitochondrial) check logic
   lipoyl-AMP => AMP + lipoate(proteinbound)  (mitochondria)
   Genes: LipL2 [PF3D7_0923600] or LipL1 [PF3D7_1314600]
Subsystem: Lipoprotein

1. Lipoate-ATP adenylate transferase (mitochondrial) check logic
   ATP + Lipoate => lipoyl-AMP + Diphosphate  (mitochondria)
   Genes: LipL2 [PF3D7_0923600] or LipL1 [PF3D7_1314600]
2. Lipoyl-adenylate protein ligase (mitochondrial) check logic
   lipoyl-AMP => AMP + lipoate(proteinbound)  (mitochondria)
   Genes: LipL2 [PF3D7_0923600] or LipL1 [PF3D7_1314600]
Subsystem: Lipoic acid metabolism

1. lysine decarboxylase, EC 4.1.1.18
   H+ + L-Lysine => 1,5-Diaminopentane + CO2  (cytosol)
   Genes: PF3D7_0405700 or PF3D7_0413700
2. saccharopine dehydrogenase (NADP, L-lysine forming), mitochondrial 1.5.1.8
   2-Oxoglutarate + H+ + L-Lysine + Nicotinamideadeninedinucleotidephosphate-reduced => H2O + Nicotinamideadeninedinucleotidephosphate + L-Saccharopine  (cytosol)
   Genes: PF3D7_0219100
Subsystem: Lysine metabolism

1. Pyridoxal-5-phosphate synthase (ribulose)
   Glyceraldehyde3-phosphate + L-Glutamine + D-Ribulose5-phosphate <=> L-Glutamate + H+ + 3 H2O + Phosphate + Pyridoxal5-phosphate  (cytosol)
   Genes: PDX2 [PF3D7_1116200] and PDX1 [PF3D7_0621200]
Subsystem: Pyridoxine Metabolism

1. inorganic triphosphatase
   H2O + Inorganictriphosphate => H+ + Phosphate + Diphosphate  (cytosol)
   Genes: PF3D7_1402000
2. ATP diphosphohydrolase-apyrase, EC 3.6.1.5
   ATP + 2 H2O => AMP + 2 H+ + 2 Phosphate  (cytosol)
   Genes: E-NTPDase [PF3D7_1431800]
Subsystem: Catabolism of polyphosphates

1. phosphoenolpyruvate carboxylase, EC 4.1.1.31
   CO2 + H2O + Phosphoenolpyruvate => H+ + Oxaloacetate + Phosphate  (cytosol)
   Genes: PEPC [PF3D7_1426700]
2. phosphoenolpyruvate carboxykinase, EC 4.1.1.49
   ATP + Oxaloacetate => ADP + CO2 + Phosphoenolpyruvate  (cytosol)
   Genes: PEPCK [PF3D7_1342800]
Subsystem: Carbohydrate Metabolism

1. aldehyde reductase, EC 1.1.1.78, 1.1.1.79
   H+ + Methylglyoxal + Nicotinamideadeninedinucleotide-reduced <=> D_Lactaldehyde + Nicotinamideadeninedinucleotide  (cytosol)
   Genes: PF3D7_1364600 or PF3D7_1409100
Subsystem: Glyoxalase metabolism

1. chitinase
   chitin + 2 H2O => 3 N Acetyl D glucosamine  (cytosol)
   Genes: CHT1 [PF3D7_1252200]
Subsystem: aminosugar metabolism

1. biotin-[acetyl-CoA-carboxylase] ligase, EC 6.2.1.11, 6.3.4.10, 6.3.4.11
   Biotin + ATP + H+ => biotinyl-5-AMP(1-) + Diphosphate  (cytosol)
   Genes: HCS2 [PF3D7_1460000] or ACC [PF3D7_1469600]
Subsystem: Biotin metabolism

1. FRDNPRr NADP
   Ferredoxin(reduced) + Nicotinamideadeninedinucleotidephosphate => Ferredoxin(oxidized) + H+ + Nicotinamideadeninedinucleotidephosphate-reduced  (apicoplast)
   Genes: FNR [PF3D7_0623200]
2. FRDNPRr NAD
   Ferredoxin(reduced) + Nicotinamideadeninedinucleotide => Ferredoxin(oxidized) + H+ + Nicotinamideadeninedinucleotide-reduced  (apicoplast)
   Genes: FNR [PF3D7_0623200]
Subsystem: Isoprenoids metabolism

1. thiamine phosphate diphosphorylase, EC 2.5.1.3
   2-Methyl-4-amino-5-hydroxymethylpyrimidinediphosphate + 4-Methyl-5-(2-phosphoethyl)-thiazole + H+ => Diphosphate + Thiaminmonophosphate  (cytosol)
   Genes: PF3D7_0614000
Subsystem: Thiamine Metabolism

1. Pyruvate-dehydrogenase like reaction
   CoenzymeA + Nicotinamideadeninedinucleotide + Pyruvate => Acetyl-CoA + CO2 + Nicotinamideadeninedinucleotide-reduced  (mitochondria)
   Genes: BCKDHB [PF3D7_0504600] and LPD1 [PF3D7_1232200] and BCKDH-E2 [PF3D7_0303700] and BCKDHA [PF3D7_1312600]
Subsystem: Leucine, Isoleucine and Valine metabolism

1. ATP diphosphohydrolase-apyrase, EC 3.6.1.5
   ATP + 2 H2O => AMP + 2 H+ + 2 Phosphate  (cytosol)
   Genes: E-NTPDase [PF3D7_1431800]
Subsystem: Purine Metabolism

1. Propionate-CoA ligase, EC 6.2.1.17
   Propionate n C30 + ATP + CoenzymeA => Propanoyl_CoA + AMP + Diphosphate  (cytosol)
   Genes: ACAS [PF3D7_0627800]
Subsystem: Propionate metabolism

1. incorporation of asn-L residue into a protein
   L-Asparagine => protein-linkedasparagineresidue(N-glycosylationsite) + H2O  (cytosol)
Subsystem: Protein synthesis

1. sepiapterin reductase, EC 1.1.1.153
   6-Pyruvoyl-5,6,7,8-tetrahydropterin + 2 H+ + 2 Nicotinamideadeninedinucleotidephosphate-reduced => Tetrahydrobiopterin + 2 Nicotinamideadeninedinucleotidephosphate  (cytosol)
2. Tetrahydrobiopterin-4a-carbinolamine dehydratase 4.2.1.96
   Tetrahydrobiopterin-4a-carbinolamine => 6,7-dihydrobiopterin + H2O  (cytosol)
   Genes: PCD [PF3D7_1108300]
Subsystem: pterin metabolism

1. Selenocysteine lyase
   Selenocysteine + Pyridoxine5-phosphate => L-Alanine + H+ + Pyridoxal5-phosphate + Selenide  (cytosol)
2. Selenocysteine lyase 4.4.1.16
   Selenocysteine + Nicotinamideadeninedinucleotidephosphate-reduced => L-Alanine + Nicotinamideadeninedinucleotidephosphate + Selenide  (cytosol)
Subsystem: Selenoamino acid metabolism